A KEGG organism pathway
Organism: Cellulomonas sp. ATA003 (Prokaryotes > Bacteria > Actinomycetota > Cellulomonas)
The steps and any description are KEGG's general ones. This genome's genes are matched to them by orthology.
Only part of this genome's gene assignments is listed here.

Reaction sequence 1 (genes listed for only part of it)
1) D-Glucose 1-phosphate => dTDP-glucose. dTTP + D-Glucose 1-phosphate <=> Diphosphate + dTDP-glucose (R02328, EC 2.7.7.24). Catalysed by glucose-1-phosphate thymidylyltransferase: rfbA (REH70_03535).
2) dTDP-glucose => dTDP-4-oxo-6-deoxy-D-glucose. dTDP-glucose <=> dTDP-4-oxo-6-deoxy-D-glucose + H2O (R06513, EC 4.2.1.46). Catalysed by dTDP-glucose 4,6-dehydratase: rfbB (REH70_03370).
3) dTDP-4-oxo-6-deoxy-D-glucose => dTDP-4-dehydro-beta-L-rhamnose. Reaction R06514.
4) dTDP-4-dehydro-beta-L-rhamnose => dTDP-L-rhamnose. dTDP-L-rhamnose + NADP+ <=> dTDP-4-dehydro-beta-L-rhamnose + NADPH + H+ (R02777, EC 1.1.1.133). Catalysed by dTDP-4-dehydrorhamnose reductase: rfbD (REH70_03530).

Further reactions
D-glycero-beta-D-manno-Heptose 7-phosphate => D-glycero-beta-D-manno-Heptose 1,7-bisphosphate. ATP + D-glycero-beta-D-manno-Heptose 7-phosphate <=> ADP + D-glycero-beta-D-manno-Heptose 1,7-bisphosphate (R05646, EC 2.7.1.167). Catalysed by D-beta-D-heptose 7-phosphate kinase / D-beta-D-heptose 1-phosphate adenosyltransferase: REH70_02985.
D-glycero-beta-D-manno-Heptose 1-phosphate => ADP-D-glycero-beta-D-manno-heptose. ATP + D-glycero-beta-D-manno-Heptose 1-phosphate <=> Diphosphate + ADP-D-glycero-beta-D-manno-heptose (R05644, EC 2.7.7.70). Catalysed by D-beta-D-heptose 7-phosphate kinase / D-beta-D-heptose 1-phosphate adenosyltransferase: REH70_02985.
D-Mannose 1-phosphate <=> GDP-mannose. GTP + D-Mannose 1-phosphate <=> Diphosphate + GDP-mannose (R00885, EC 2.7.7.13). Catalysed by mannose-1-phosphate guanylyltransferase: REH70_15090.
N-Acetyl-alpha-D-glucosamine 1-phosphate => UDP-N-acetyl-alpha-D-glucosamine. UTP + N-Acetyl-alpha-D-glucosamine 1-phosphate <=> Diphosphate + UDP-N-acetyl-alpha-D-glucosamine (R00416, EC 2.7.7.23). Catalysed by bifunctional UDP-N-acetylglucosamine pyrophosphorylase / glucosamine-1-phosphate N-acetyltransferase: glmU (REH70_15695).

Name of this pathway: O-Antigen nucleotide sugar biosynthesis - Cellulomonas sp. ATA003
KEGG pathway cela00541
Class: Metabolism > Glycan biosynthesis and metabolism
